Pathway: Glutathione metabolism - Citrobacter amalonaticus FDAARGOS_165
KEGG pathway caf00480
Organism: Citrobacter amalonaticus FDAARGOS_165 (Prokaryotes > Bacteria > Enterobacteria > Citrobacter)
Projected from a reference pathway through KEGG orthologs, so not all of it need apply to this organism.
Only part of this genome's gene assignments is listed here.
Class: Metabolism > Metabolism of other amino acids

Glutathione biosynthesis, glutamate => glutathione (module M00118, complete in this genome):
(1) L-Glutamate => gamma-L-Glutamyl-L-cysteine. ATP + L-Glutamate + L-Cysteine <=> ADP + Orthophosphate + gamma-L-Glutamyl-L-cysteine (R00894, EC 6.3.2.2). Catalysed by glutamate---cysteine ligase: gshA (AL524_08440); glutamate---cysteine ligase / carboxylate-amine ligase: AL524_19805.
(2) gamma-L-Glutamyl-L-cysteine => Glutathione. ATP + gamma-L-Glutamyl-L-cysteine + Glycine <=> ADP + Orthophosphate + Glutathione (R00497, EC 6.3.2.3). Catalysed by glutathione synthase: AL524_22705.

Further reactions:
- 5-Oxoproline => L-Glutamate. ATP + 5-Oxoproline + 2 H2O <=> ADP + Orthophosphate + L-Glutamate (R00251, EC 3.5.2.9). Catalysed by 5-oxoprolinase (ATP-hydrolysing) subunit A: AL524_19160; 5-oxoprolinase (ATP-hydrolysing) subunit B: AL524_19170; 5-oxoprolinase (ATP-hydrolysing) subunit C: AL524_19165.
- NADPH + Glutathione disulfide => NADP+ + Glutathione. 2 Glutathione + NADP+ <=> Glutathione disulfide + NADPH + H+ (R00115, EC 1.8.1.7). Catalysed by glutathione reductase (NADPH): AL524_01815.
- Glutathione => Glutathione disulfide. Hydrogen peroxide + 2 Glutathione <=> Glutathione disulfide + 2 H2O (R00274, EC 1.11.1.9). Catalysed by glutathione peroxidase: AL524_16230.
- Glutathione => Cys-Gly + L-Glutamate. Glutathione + H2O <=> Cys-Gly + L-Glutamate (R00494, EC 3.4.19.13). Catalysed by gamma-glutamyltranspeptidase / glutathione hydrolase: AL524_01365.
- Cys-Gly => Glycine + L-Cysteine. Cys-Gly + H2O <=> L-Cysteine + Glycine (R00899, EC 3.4.11.1, 3.4.11.2, 3.4.11.23, 3.4.13.-). Catalysed by leucyl aminopeptidase: AL524_06350, AL524_09670; aminopeptidase N: AL524_17935; dipeptidase D: AL524_21325; PepB aminopeptidase: AL524_09520.
- Glutathione + L-Amino acid => (5-L-Glutamyl)-L-amino acid + Cys-Gly. Glutathione + L-Amino acid <=> Cys-Gly + (5-L-Glutamyl)-L-amino acid (R01262, EC 2.3.2.2). Catalysed by gamma-glutamyltranspeptidase / glutathione hydrolase: AL524_01365.
- Spermidine + Glutathione => Glutathionylspermidine. ATP + Glutathione + Spermidine <=> ADP + Orthophosphate + Glutathionylspermidine (R01917, EC 6.3.1.8). Catalysed by glutathionylspermidine amidase/synthetase: AL524_22950.
- Glutathionylspermidine => Spermidine + Glutathione. Glutathionylspermidine + H2O <=> Glutathione + Spermidine (R01918, EC 3.5.1.78). Catalysed by glutathionylspermidine amidase/synthetase: AL524_22950.
- RX + Glutathione => R-S-Glutathione. RX + Glutathione <=> Halide + R-S-Glutathione (R03522, EC 2.5.1.18). Catalysed by glutathione S-transferase: AL524_05200, AL524_10615, AL524_15775, AL524_18405.
- R-S-Glutathione => R-S-Cysteinylglycine + L-Glutamate. R-S-Glutathione + H2O <=> R-S-Cysteinylglycine + L-Glutamate (R03916, EC 2.3.2.2). Catalysed by gamma-glutamyltranspeptidase / glutathione hydrolase: AL524_01365.
- R-S-Cysteinylglycine => S-Substituted L-cysteine + Glycine. R-S-Cysteinylglycine + H2O <=> S-Substituted L-cysteine + Glycine (R04951, EC 3.4.11.1, 3.4.11.2, 3.4.11.23, 3.4.13.-). Catalysed by leucyl aminopeptidase: AL524_06350, AL524_09670; aminopeptidase N: AL524_17935; dipeptidase D: AL524_21325; PepB aminopeptidase: AL524_09520.
- Glutathione <=> Cys-Gly + 5-Oxoproline (R11861, EC 4.3.2.7). Catalysed by glutathione-specific gamma-glutamylcyclotransferase: AL524_13940.
- NADP+ => NADPH. Isocitrate + NADP+ <=> 2-Oxoglutarate + CO2 + NADPH + H+ (R00267, EC 1.1.1.42). Catalysed by isocitrate dehydrogenase: AL524_16645.
- NADP+ => NADPH. 6-Phospho-D-gluconate + NADP+ <=> D-Ribulose 5-phosphate + CO2 + NADPH + H+ (R01528, EC 1.1.1.44). Catalysed by 6-phosphogluconate dehydrogenase: AL524_11770.
- NADP+ => NADPH. beta-D-Glucose 6-phosphate + NADP+ <=> D-Glucono-1,5-lactone 6-phosphate + NADPH + H+ (R02736, EC 1.1.1.363, 1.1.1.49). Catalysed by glucose-6-phosphate 1-dehydrogenase: zwf (AL524_13325).
- L-Ornithine => Putrescine. L-Ornithine <=> Putrescine + CO2 (R00670, EC 4.1.1.17). Catalysed by ornithine decarboxylase: speF (AL524_19225), AL524_22795.
- Putrescine => Spermidine. S-Adenosylmethioninamine + Putrescine <=> 5'-Methylthioadenosine + Spermidine (R01920, EC 2.5.1.16). Catalysed by spermidine synthase: AL524_21815.
- Cadaverine => Aminopropylcadaverine. S-Adenosylmethioninamine + Cadaverine <=> 5'-Methylthioadenosine + Aminopropylcadaverine (R08359, EC 2.5.1.16). Catalysed by spermidine synthase: AL524_21815.

Modules complete in this genome:
- Glutathione biosynthesis, glutamate => glutathione (M00118)
